Cardiolipin Biosynthesis CL(10:0/14:0/17:0/a-25:0) (SMP0177510)

Organism: Homo sapiens
Category: Metabolic

Summary
Cardiolipin (CL) is an important component of the inner mitochondrial membrane where it constitutes about 20% of the total lipid composition. It is essential for the optimal function of numerous enzymes that are involved in mitochondrial energy metabolism (Wikipedia). Cardiolipin biosynthesis occurs mainly in the mitochondria, but there also exists an alternative synthesis route for CDP-diacylglycerol that takes place in the endoplasmic reticulum. This second route may supplement this pathway. All membrane-localized enzymes are coloured dark green in the image. First, dihydroxyacetone phosphate (or glycerone phosphate) from glycolysis is used by the cytosolic enzyme glycerol-3-phosphate dehydrogenase [NAD(+)] to synthesize sn-glycerol 3-phosphate. Second, the mitochondrial outer membrane enzyme glycerol-3-phosphate acyltransferase esterifies an acyl-group to the sn-1 position of sn-glycerol 3-phosphate to form 1-acyl-sn-glycerol 3-phosphate (lysophosphatidic acid or LPA). Third, the enzyme 1-acyl-sn-glycerol-3-phosphate acyltransferase converts LPA into phosphatidic acid (PA or 1,2-diacyl-sn-glycerol 3-phosphate) by esterifying an acyl-group to the sn-2 position of the glycerol backbone. PA is then transferred to the inner mitochondrial membrane to continue cardiolipin synthesis. Fourth, magnesium-dependent phosphatidate cytidylyltransferase catalyzes the conversion of PA into CDP-diacylglycerol. Fifth, CDP-diacylglycerol--glycerol-3-phosphate 3-phosphatidyltransferase synthesizes phosphatidylglycerophosphate (PGP). Sixth, phosphatidylglycerophosphatase and protein-tyrosine phosphatase dephosphorylates PGP to form phosphatidylglycerol (PG). Last, cardiolipin synthase catalyzes the synthesis of cardiolipin by transferring a phosphatidyl group from a second CDP-diacylglycerol to PG. It requires a divalent metal cation cofactor.

References
PMID 16678169, PMID 21173190, PMID 22409430, PMID 18238778, PMID 24549054, PMID 7772607, PMID 14702039, PMID 17974005